A KEGG organism pathway
Organism: Vibrio parahaemolyticus O1:K33 CDC_K4557 (Prokaryotes > Bacteria > other Gammaproteobacteria > Vibrio)
Genes are placed on KEGG's reference pathway by orthology. The organism may not use every step.
Only part of this genome's gene assignments is listed here. (part 3 of 9)

Reaction sequence 16
(6) 2-Succinylbenzoyl-CoA <=> 1,4-Dihydroxy-2-naphthoyl-CoA. 2-Succinylbenzoyl-CoA <=> 1,4-Dihydroxy-2-naphthoyl-CoA + H2O (R07263, EC 4.1.3.36). Catalysed by naphthoate synthase: M636_17020.
(7) 1,4-Dihydroxy-2-naphthoyl-CoA <=> 1,4-Dihydroxy-2-naphthoate. 1,4-Dihydroxy-2-naphthoyl-CoA + H2O <=> 1,4-Dihydroxy-2-naphthoate + CoA (R07262, EC 3.1.2.28). Catalysed by 1,4-dihydroxy-2-naphthoyl-CoA hydrolase: M636_03760.
(8) 1,4-Dihydroxy-2-naphthoate + all-trans-Polyprenyl diphosphate <=> Demethylmenaquinol. all-trans-Polyprenyl diphosphate + 1,4-Dihydroxy-2-naphthoate <=> Demethylmenaquinol + Diphosphate + CO2 (R10757, EC 2.5.1.74). Catalysed by 1,4-dihydroxy-2-naphthoate polyprenyltransferase: M636_20540.
(9) Demethylmenaquinol <=> Menaquinol. Demethylmenaquinol + S-Adenosyl-L-methionine <=> Menaquinol + S-Adenosyl-L-homocysteine (R09736, EC 2.1.1.163). Catalysed by demethylmenaquinone methyltransferase / 2-methoxy-6-polyprenyl-1,4-benzoquinol methylase: ubiE (M636_21315).

Reaction sequence 17
(1) Chorismate <=> 4-Hydroxybenzoate. 4-Hydroxybenzoate + Pyruvate <=> Chorismate (R01302, EC 4.1.3.40). Catalysed by chorismate lyase: M636_22525.
(2) 4-Hydroxybenzoate + all-trans-Polyprenyl diphosphate <=> 4-Hydroxy-3-polyprenylbenzoate. all-trans-Polyprenyl diphosphate + 4-Hydroxybenzoate <=> 4-Hydroxy-3-polyprenylbenzoate + Diphosphate (R05000, EC 2.5.1.39). Catalysed by 4-hydroxybenzoate polyprenyltransferase: ubiA (M636_22530).
(3) 4-Hydroxy-3-polyprenylbenzoate <=> 2-Polyprenylphenol. 2-Polyprenylphenol + CO2 <=> 4-Hydroxy-3-polyprenylbenzoate (R04985, EC 4.1.1.98). Catalysed by 4-hydroxy-3-polyprenylbenzoate decarboxylase: M636_22270; flavin prenyltransferase: M636_20180.
(4) 2-Polyprenylphenol <=> 2-Polyprenyl-6-hydroxyphenol. 2-Polyprenylphenol + NADPH + H+ + Oxygen <=> 2-Polyprenyl-6-hydroxyphenol + NADP+ + H2O (R08768, EC 1.14.13.240). Catalysed by 2-polyprenylphenol 6-hydroxylase: M636_08995.
(5) 2-Polyprenyl-6-hydroxyphenol <=> 2-Polyprenyl-6-methoxyphenol. 2-Polyprenyl-6-hydroxyphenol + S-Adenosyl-L-methionine <=> 2-Polyprenyl-6-methoxyphenol + S-Adenosyl-L-homocysteine (R08769, EC 2.1.1.222). Catalysed by 2-polyprenyl-6-hydroxyphenyl methylase / 3-demethylubiquinone-9 3-methyltransferase: M636_12165.
(6) 2-Polyprenyl-6-methoxyphenol <=> 2-Methoxy-6-all-trans-polyprenyl-1,4-benzoquinol. 2-Polyprenyl-6-methoxyphenol + Oxygen <=> 2-Methoxy-6-all-trans-polyprenyl-1,4-benzoquinol + H2O (R12658, EC 1.14.13.-). Catalysed by 2-octaprenyl-6-methoxyphenol hydroxylase: M636_08990.
(7) 2-Methoxy-6-all-trans-polyprenyl-1,4-benzoquinol <=> 5-Methoxy-2-methyl-3-(all-trans-polyprenyl)benzene-1,4-diol. S-Adenosyl-L-methionine + 2-Methoxy-6-all-trans-polyprenyl-1,4-benzoquinol <=> S-Adenosyl-L-homocysteine + 5-Methoxy-2-methyl-3-(all-trans-polyprenyl)benzene-1,4-diol (R09737, EC 2.1.1.201). Catalysed by demethylmenaquinone methyltransferase / 2-methoxy-6-polyprenyl-1,4-benzoquinol methylase: ubiE.
(8) 5-Methoxy-2-methyl-3-(all-trans-polyprenyl)benzene-1,4-diol <=> 3-Demethylubiquinol. 5-Methoxy-2-methyl-3-(all-trans-polyprenyl)benzene-1,4-diol + Reduced acceptor + Oxygen <=> 3-Demethylubiquinol + Acceptor + H2O (R12067, EC 1.14.99.60). Catalysed by 3-demethoxyubiquinol 3-hydroxylase: M636_18170.
(9) 3-Demethylubiquinol <=> Ubiquinol. S-Adenosyl-L-methionine + 3-Demethylubiquinol <=> S-Adenosyl-L-homocysteine + Ubiquinol (R12657, EC 2.1.1.64). Catalysed by 2-polyprenyl-6-hydroxyphenyl methylase / 3-demethylubiquinone-9 3-methyltransferase: M636_12165.

Reaction sequence 18
(1) D-Glyceraldehyde 3-phosphate + Pyruvate <=> 1-Deoxy-D-xylulose 5-phosphate. Pyruvate + D-Glyceraldehyde 3-phosphate <=> 1-Deoxy-D-xylulose 5-phosphate + CO2 (R05636, EC 2.2.1.7). Catalysed by 1-deoxy-D-xylulose-5-phosphate synthase: M636_18410.
(2) 1-Deoxy-D-xylulose 5-phosphate <=> 2-C-Methyl-D-erythritol 4-phosphate. 2-C-Methyl-D-erythritol 4-phosphate + NADP+ <=> 1-Deoxy-D-xylulose 5-phosphate + NADPH + H+ (R05688, EC 1.1.1.267). Catalysed by 1-deoxy-D-xylulose-5-phosphate reductoisomerase: M636_10365.
(3) 2-C-Methyl-D-erythritol 4-phosphate <=> 4-(Cytidine 5'-diphospho)-2-C-methyl-D-erythritol. 2-C-Methyl-D-erythritol 4-phosphate + CTP <=> 4-(Cytidine 5'-diphospho)-2-C-methyl-D-erythritol + Diphosphate (R05633, EC 2.7.7.60). Catalysed by 2-C-methyl-D-erythritol 4-phosphate cytidylyltransferase: ispD (M636_09115).
(4) 4-(Cytidine 5'-diphospho)-2-C-methyl-D-erythritol <=> 2-Phospho-4-(cytidine 5'-diphospho)-2-C-methyl-D-erythritol. 4-(Cytidine 5'-diphospho)-2-C-methyl-D-erythritol + ATP <=> 2-Phospho-4-(cytidine 5'-diphospho)-2-C-methyl-D-erythritol + ADP (R05634, EC 2.7.1.148). Catalysed by 4-diphosphocytidyl-2-C-methyl-D-erythritol kinase: ipk (M636_18040).
(5) 2-Phospho-4-(cytidine 5'-diphospho)-2-C-methyl-D-erythritol <=> 2-C-Methyl-D-erythritol 2,4-cyclodiphosphate. 2-Phospho-4-(cytidine 5'-diphospho)-2-C-methyl-D-erythritol <=> 2-C-Methyl-D-erythritol 2,4-cyclodiphosphate + CMP (R05637, EC 4.6.1.12). Catalysed by 2-C-methyl-D-erythritol 2,4-cyclodiphosphate synthase: ispF (M636_09120).
(6) 2-C-Methyl-D-erythritol 2,4-cyclodiphosphate <=> 1-Hydroxy-2-methyl-2-butenyl 4-diphosphate. 2-C-Methyl-D-erythritol 2,4-cyclodiphosphate + 2 Reduced ferredoxin <=> 1-Hydroxy-2-methyl-2-butenyl 4-diphosphate + H2O + 2 Oxidized ferredoxin (R08689, EC 1.17.7.1). Catalysed by (E)-4-hydroxy-3-methylbut-2-enyl-diphosphate synthase: M636_18785. Alternatively: 1-Hydroxy-2-methyl-2-butenyl 4-diphosphate + H2O + Oxidized flavodoxin <=> 2-C-Methyl-D-erythritol 2,4-cyclodiphosphate + Reduced flavodoxin (R10859, EC 1.17.7.3). Catalysed by (E)-4-hydroxy-3-methylbut-2-enyl-diphosphate synthase: M636_18785.
(7) 1-Hydroxy-2-methyl-2-butenyl 4-diphosphate <=> Isopentenyl diphosphate. 1-Hydroxy-2-methyl-2-butenyl 4-diphosphate + 2 Reduced ferredoxin + 2 H+ <=> Isopentenyl diphosphate + 2 Oxidized ferredoxin + H2O (R05884, EC 1.17.7.4). Catalysed by 4-hydroxy-3-methylbut-2-en-1-yl diphosphate reductase: ispH (M636_19155).
(8) Isopentenyl diphosphate <=> Dimethylallyl diphosphate (R01123, EC 5.3.3.2). Catalysed by isopentenyl-diphosphate Delta-isomerase: M636_00710.

Reaction sequence 19 (genes listed for only part of it)
(1) Sulfur-carrier protein <=> Adenylyl-[sulfur-carrier protein]. Sulfur-carrier protein + ATP <=> Adenylyl-[sulfur-carrier protein] + Diphosphate (R07459, EC 2.7.7.73). Catalysed by sulfur carrier protein ThiS adenylyltransferase: M636_22140.
(2) Adenylyl-[sulfur-carrier protein] <=> Thiocarboxy-[sulfur-carrier protein]. [Enzyme]-S-sulfanylcysteine + Adenylyl-[sulfur-carrier protein] + Reduced acceptor <=> AMP + Thiocarboxy-[sulfur-carrier protein] + [Enzyme]-cysteine + Acceptor (R07461, EC 2.8.1.4). Catalysed by tRNA uracil 4-sulfurtransferase: M636_18380.
(3) New starting compound: L-Tyrosine <=> Iminoglycine. L-Tyrosine + S-Adenosyl-L-methionine + Reduced acceptor <=> Iminoglycine + 4-Cresol + 5'-Deoxyadenosine + L-Methionine + Acceptor (R10246, EC 4.1.99.19). Catalysed by 2-iminoacetate synthase: thiH (M636_22155).
(4) 1-Deoxy-D-xylulose 5-phosphate + Iminoglycine + Thiocarboxy-[sulfur-carrier protein] <=> 2-[(2R,5Z)-2-Carboxy-4-methylthiazol-5(2H)-ylidene]ethyl phosphate. 1-Deoxy-D-xylulose 5-phosphate + Iminoglycine + Thiocarboxy-[sulfur-carrier protein] <=> 2-[(2R,5Z)-2-Carboxy-4-methylthiazol-5(2H)-ylidene]ethyl phosphate + Sulfur-carrier protein + 2 H2O (R10247, EC 2.8.1.10). Catalysed by thiazole synthase: M636_22150.
(5) 2-[(2R,5Z)-2-Carboxy-4-methylthiazol-5(2H)-ylidene]ethyl phosphate <=> 2-(2-Carboxy-4-methylthiazol-5-yl)ethyl phosphate. Reaction R09977.
(6) New starting compound: Aminoimidazole ribotide <=> 4-Amino-2-methyl-5-(phosphooxymethyl)pyrimidine. Aminoimidazole ribotide + S-Adenosyl-L-methionine <=> 4-Amino-2-methyl-5-(phosphooxymethyl)pyrimidine + 5'-Deoxyadenosine + L-Methionine + Formate + CO (R03472, EC 4.1.99.17). Catalysed by phosphomethylpyrimidine synthase: M636_22130.
(7) 4-Amino-2-methyl-5-(phosphooxymethyl)pyrimidine <=> 4-Amino-5-hydroxymethyl-2-methylpyrimidine diphosphate. ATP + 4-Amino-2-methyl-5-(phosphooxymethyl)pyrimidine <=> ADP + 4-Amino-5-hydroxymethyl-2-methylpyrimidine diphosphate (R04509, EC 2.7.4.7). Catalysed by hydroxymethylpyrimidine/phosphomethylpyrimidine kinase: M636_08160.
(8) 4-Amino-5-hydroxymethyl-2-methylpyrimidine diphosphate + 2-(2-Carboxy-4-methylthiazol-5-yl)ethyl phosphate <=> Thiamin monophosphate. 4-Amino-5-hydroxymethyl-2-methylpyrimidine diphosphate + 2-(2-Carboxy-4-methylthiazol-5-yl)ethyl phosphate <=> Thiamin monophosphate + Diphosphate + CO2 (R10712, EC 2.5.1.3). Catalysed by thiamine-phosphate pyrophosphorylase: M636_08130, thiE (M636_22135).
(9) Thiamin monophosphate <=> Thiamin diphosphate. ATP + Thiamin monophosphate <=> ADP + Thiamin diphosphate (R00617, EC 2.7.4.16). Catalysed by thiamine-monophosphate kinase: M636_18420.

Reaction sequence 20
(1) ADP <=> dADP. dADP + Thioredoxin disulfide + H2O <=> Thioredoxin + ADP (R02017, EC 1.17.4.1). Catalysed by ribonucleoside-diphosphate reductase alpha chain: M636_12160; ribonucleoside-diphosphate reductase beta chain: M636_12155.
(2) dADP <=> dATP. ATP + dADP <=> ADP + dATP (R01137, EC 2.7.4.6). Catalysed by nucleoside-diphosphate kinase: ndk (M636_18800).
(3) New starting compound: GDP <=> dGDP. dGDP + Thioredoxin disulfide + H2O <=> GDP + Thioredoxin (R02019, EC 1.17.4.1). Catalysed by ribonucleoside-diphosphate reductase alpha chain: M636_12160; ribonucleoside-diphosphate reductase beta chain: M636_12155.
(4) dGDP <=> dGTP. ATP + dGDP <=> ADP + dGTP (R01857, EC 2.7.4.6). Catalysed by nucleoside-diphosphate kinase: ndk.
(5) New starting compound: CDP <=> dCDP. dCDP + Thioredoxin disulfide + H2O <=> Thioredoxin + CDP (R02024, EC 1.17.4.1). Catalysed by ribonucleoside-diphosphate reductase alpha chain: M636_12160; ribonucleoside-diphosphate reductase beta chain: M636_12155.
(6) dCDP <=> dCTP. ATP + dCDP <=> ADP + dCTP (R02326, EC 2.7.4.6). Catalysed by nucleoside-diphosphate kinase: ndk.
(7) New starting compound: UDP <=> dUDP. dUDP + Thioredoxin disulfide + H2O <=> Thioredoxin + UDP (R02018, EC 1.17.4.1). Catalysed by ribonucleoside-diphosphate reductase alpha chain: M636_12160; ribonucleoside-diphosphate reductase beta chain: M636_12155.
(8) dUDP <=> dUTP. ATP + dUDP <=> ADP + dUTP (R02331, EC 2.7.4.6). Catalysed by nucleoside-diphosphate kinase: ndk.

Reaction sequence 21
(1) Oxaloacetate <=> Phosphoenolpyruvate. ATP + Oxaloacetate <=> ADP + Phosphoenolpyruvate + CO2 (R00341, EC 4.1.1.49). Catalysed by phosphoenolpyruvate carboxykinase (ATP): M636_21150.
(2) Phosphoenolpyruvate <=> 2-Phospho-D-glycerate. 2-Phospho-D-glycerate <=> Phosphoenolpyruvate + H2O (R00658, EC 4.2.1.11). Catalysed by enolase 1/2/3: eno (M636_09105).
(3) 2-Phospho-D-glycerate <=> 3-Phospho-D-glycerate (R01518, EC 5.4.2.12). Catalysed by 2,3-bisphosphoglycerate-independent phosphoglycerate mutase: M636_23285.
(4) 3-Phospho-D-glycerate <=> 3-Phospho-D-glyceroyl phosphate. ATP + 3-Phospho-D-glycerate <=> ADP + 3-Phospho-D-glyceroyl phosphate (R01512, EC 2.7.2.3). Catalysed by phosphoglycerate kinase: M636_08925.
(5) 3-Phospho-D-glyceroyl phosphate <=> D-Glyceraldehyde 3-phosphate. D-Glyceraldehyde 3-phosphate + Orthophosphate + NAD+ <=> 3-Phospho-D-glyceroyl phosphate + NADH + H+ (R01061, EC 1.2.1.12). Catalysed by glyceraldehyde 3-phosphate dehydrogenase (phosphorylating): M636_05540, M636_11130.
(6) D-Glyceraldehyde 3-phosphate <=> Glycerone phosphate (R01015, EC 5.3.1.1). Catalysed by triosephosphate isomerase (TIM): M636_20580.
(7) Glycerone phosphate + D-Glyceraldehyde 3-phosphate <=> D-Fructose 1,6-bisphosphate. D-Fructose 1,6-bisphosphate <=> Glycerone phosphate + D-Glyceraldehyde 3-phosphate (R01068, EC 4.1.2.13). Catalysed by fructose-bisphosphate aldolase, class II: M636_08930.
(8) D-Fructose 1,6-bisphosphate <=> D-Fructose 6-phosphate. D-Fructose 1,6-bisphosphate + H2O <=> D-Fructose 6-phosphate + Orthophosphate (R00762, EC 3.1.3.11). Catalysed by fructose-1,6-bisphosphatase II: M636_20555; fructose-1,6-bisphosphatase I: M636_20190.

Reaction sequence 22
(1) GTP <=> Formamidopyrimidine nucleoside triphosphate. Reaction R00428 (M636_05230), as in step 1 of reaction sequence 3.
(2) Formamidopyrimidine nucleoside triphosphate <=> 2,5-Diaminopyrimidine nucleoside triphosphate. Reaction R05046 (M636_05230), as in step 2 of reaction sequence 3.
(3) 2,5-Diaminopyrimidine nucleoside triphosphate <=> 2,5-Diamino-6-(5'-triphosphoryl-3',4'-trihydroxy-2'-oxopentyl)-amino-4-oxopyrimidine. Reaction R05048 (M636_05230), as in step 3 of reaction sequence 3.
(4) 2,5-Diamino-6-(5'-triphosphoryl-3',4'-trihydroxy-2'-oxopentyl)-amino-4-oxopyrimidine <=> 7,8-Dihydroneopterin 3'-triphosphate. Reaction R04639 (M636_05230), as in step 4 of reaction sequence 3.
(5) 7,8-Dihydroneopterin 3'-triphosphate <=> 6-Carboxy-5,6,7,8-tetrahydropterin. 7,8-Dihydroneopterin 3'-triphosphate + H2O <=> 6-Carboxy-5,6,7,8-tetrahydropterin + Acetaldehyde + Triphosphate (R09959, EC 4.1.2.50). Catalysed by 6-pyruvoyltetrahydropterin/6-carboxytetrahydropterin synthase: M636_12410.
(6) 6-Carboxy-5,6,7,8-tetrahydropterin <=> 7-Carboxy-7-carbaguanine. 6-Carboxy-5,6,7,8-tetrahydropterin <=> 7-Carboxy-7-carbaguanine + Ammonia (R10002, EC 4.3.99.3). Catalysed by 7-carboxy-7-deazaguanine synthase: M636_13870.
(7) 7-Carboxy-7-carbaguanine <=> 7-Cyano-7-carbaguanine. 2 ATP + Ammonia + 7-Carboxy-7-carbaguanine <=> 2 AMP + 2 Diphosphate + 7-Cyano-7-carbaguanine (R09978, EC 6.3.4.20). Catalysed by 7-cyano-7-deazaguanine synthase: M636_13875.
(8) 7-Cyano-7-carbaguanine <=> 7-Aminomethyl-7-carbaguanine. 7-Aminomethyl-7-carbaguanine + 2 NADP+ <=> 7-Cyano-7-carbaguanine + 2 NADPH + 2 H+ (R07605, EC 1.7.1.13). Catalysed by 7-cyano-7-deazaguanine reductase: queF (M636_18330).

Reaction sequence 23
(1) Oxaloacetate + Propanoyl-CoA <=> 2-Methylcitrate. 2-Methylcitrate + CoA <=> Propanoyl-CoA + Oxaloacetate + H2O (R00931, EC 2.3.3.5). Catalysed by 2-methylcitrate synthase: M636_13830.
(2) 2-Methylcitrate <=> 2-Methyl-trans-aconitate. 2-Methylcitrate <=> 2-Methyl-trans-aconitate + H2O (R11263, EC 4.2.1.117). Catalysed by 2-methylcitrate dehydratase (2-methyl-trans-aconitate forming): M636_13835.
(3) 2-Methyl-trans-aconitate <=> (Z)-But-2-ene-1,2,3-tricarboxylate (R11264, EC 5.3.3.-). Catalysed by 2-methylaconitate isomerase: M636_13840.
(4) (Z)-But-2-ene-1,2,3-tricarboxylate <=> (2S,3R)-3-Hydroxybutane-1,2,3-tricarboxylate. (2S,3R)-3-Hydroxybutane-1,2,3-tricarboxylate <=> (Z)-But-2-ene-1,2,3-tricarboxylate + H2O (R04425, EC 4.2.1.99). Catalysed by aconitate hydratase 2 / 2-methylisocitrate dehydratase: M636_09460.
(5) (2S,3R)-3-Hydroxybutane-1,2,3-tricarboxylate <=> Succinate. (2S,3R)-3-Hydroxybutane-1,2,3-tricarboxylate <=> Pyruvate + Succinate (R00409, EC 4.1.3.30). Catalysed by isocitrate/methylisocitrate lyase: M636_18895; methylisocitrate lyase: prpB (M636_13825).
(6) Succinate <=> Fumarate. Reaction R02164 (sdhA, sdhB, sdhC, sdhD, M636_23225, M636_23220, M636_23215, M636_23210), as in step 8 of reaction sequence 6.
(7) Fumarate <=> (S)-Malate. Reaction R01082 (M636_12455, M636_23070, M636_01750), as in step 9 of reaction sequence 6.
(8) (S)-Malate <=> Oxaloacetate. Reaction R00342 (M636_20135), as in step 10 of reaction sequence 6.

Reaction sequence 24
(1) Phosphoenolpyruvate + D-Erythrose 4-phosphate <=> 2-Dehydro-3-deoxy-D-arabino-heptonate 7-phosphate. Phosphoenolpyruvate + D-Erythrose 4-phosphate + H2O <=> 2-Dehydro-3-deoxy-D-arabino-heptonate 7-phosphate + Orthophosphate (R01826, EC 2.5.1.54). Catalysed by 3-deoxy-7-phosphoheptulonate synthase: M636_05310, M636_13980, M636_19110.
(2) 2-Dehydro-3-deoxy-D-arabino-heptonate 7-phosphate <=> 3-Dehydroquinate. 2-Dehydro-3-deoxy-D-arabino-heptonate 7-phosphate <=> 3-Dehydroquinate + Orthophosphate (R03083, EC 4.2.3.4). Catalysed by 3-dehydroquinate synthase: aroB (M636_23745).
(3) 3-Dehydroquinate <=> 3-Dehydroshikimate. 3-Dehydroquinate <=> 3-Dehydroshikimate + H2O (R03084, EC 4.2.1.10). Catalysed by 3-dehydroquinate dehydratase II: M636_23040.
(4) 3-Dehydroshikimate <=> Shikimate. Shikimate + NADP+ <=> 3-Dehydroshikimate + NADPH + H+ (R02413, EC 1.1.1.25). Catalysed by shikimate dehydrogenase: aroE (M636_22070).
(5) Shikimate <=> Shikimate 3-phosphate. ATP + Shikimate <=> ADP + Shikimate 3-phosphate (R02412, EC 2.7.1.71). Catalysed by shikimate kinase: aroK (M636_23740).
(6) Shikimate 3-phosphate <=> 5-O-(1-Carboxyvinyl)-3-phosphoshikimate. Phosphoenolpyruvate + Shikimate 3-phosphate <=> Orthophosphate + 5-O-(1-Carboxyvinyl)-3-phosphoshikimate (R03460, EC 2.5.1.19). Catalysed by 3-phosphoshikimate 1-carboxyvinyltransferase: M636_16585.
(7) 5-O-(1-Carboxyvinyl)-3-phosphoshikimate <=> Chorismate. 5-O-(1-Carboxyvinyl)-3-phosphoshikimate <=> Chorismate + Orthophosphate (R01714, EC 4.2.3.5). Catalysed by chorismate synthase: M636_10915.

Reaction sequence 25
(1) D-Erythrose 4-phosphate <=> 4-Phospho-D-erythronate. D-Erythrose 4-phosphate + NAD+ + H2O <=> 4-Phospho-D-erythronate + NADH + H+ (R01825, EC 1.2.1.72). Catalysed by D-erythrose 4-phosphate dehydrogenase: gapA (M636_08920).
(2) 4-Phospho-D-erythronate <=> 2-Oxo-3-hydroxy-4-phosphobutanoate. 4-Phospho-D-erythronate + NAD+ <=> 2-Oxo-3-hydroxy-4-phosphobutanoate + NADH + H+ (R04210, EC 1.1.1.290). Catalysed by erythronate-4-phosphate dehydrogenase: M636_10955.
(3) 2-Oxo-3-hydroxy-4-phosphobutanoate <=> O-Phospho-4-hydroxy-L-threonine. O-Phospho-4-hydroxy-L-threonine + 2-Oxoglutarate <=> 2-Oxo-3-hydroxy-4-phosphobutanoate + L-Glutamate (R05085, EC 2.6.1.52). Catalysed by phosphoserine aminotransferase: M636_15570.
(4) O-Phospho-4-hydroxy-L-threonine <=> 2-Amino-3-oxo-4-phosphonooxybutyrate. O-Phospho-4-hydroxy-L-threonine + NAD+ <=> 2-Amino-3-oxo-4-phosphonooxybutyrate + NADH + H+ (R05681, EC 1.1.1.262). Catalysed by 4-hydroxythreonine-4-phosphate dehydrogenase: pdxA (M636_20075).
(5) 2-Amino-3-oxo-4-phosphonooxybutyrate <=> 3-Amino-2-oxopropyl phosphate. 2-Amino-3-oxo-4-phosphonooxybutyrate <=> 3-Amino-2-oxopropyl phosphate + CO2 (R07406, EC 1.1.1.262). Catalysed by 4-hydroxythreonine-4-phosphate dehydrogenase: pdxA.
(6) 3-Amino-2-oxopropyl phosphate <=> Pyridoxine phosphate. 3-Amino-2-oxopropyl phosphate + 1-Deoxy-D-xylulose 5-phosphate <=> Pyridoxine phosphate + Orthophosphate + 2 H2O (R05838, EC 2.6.99.2). Catalysed by pyridoxine 5-phosphate synthase: M636_09070.
(7) Pyridoxine phosphate <=> Pyridoxal phosphate. Pyridoxine phosphate + Oxygen <=> Hydrogen peroxide + Pyridoxal phosphate (R00278, EC 1.4.3.5). Catalysed by pyridoxamine 5'-phosphate oxidase: M636_07405.

Reaction sequence 26
(1) D-Fructose 6-phosphate <=> D-Glucosamine 6-phosphate. L-Glutamine + D-Fructose 6-phosphate <=> L-Glutamate + D-Glucosamine 6-phosphate (R00768, EC 2.6.1.16). Catalysed by glutamine---fructose-6-phosphate transaminase (isomerizing): M636_19975.
(2) D-Glucosamine 6-phosphate <=> alpha-D-Glucosamine 1-phosphate. alpha-D-Glucosamine 1-phosphate <=> D-Glucosamine 6-phosphate (R02060, EC 5.4.2.10). Catalysed by phosphoglucosamine mutase: glmM (M636_09640).
(3) alpha-D-Glucosamine 1-phosphate <=> N-Acetyl-alpha-D-glucosamine 1-phosphate. Acetyl-CoA + alpha-D-Glucosamine 1-phosphate <=> CoA + N-Acetyl-alpha-D-glucosamine 1-phosphate (R05332, EC 2.3.1.157). Catalysed by bifunctional UDP-N-acetylglucosamine pyrophosphorylase / glucosamine-1-phosphate N-acetyltransferase: glmU (M636_21900).
(4) N-Acetyl-alpha-D-glucosamine 1-phosphate <=> UDP-N-acetyl-alpha-D-glucosamine. UTP + N-Acetyl-alpha-D-glucosamine 1-phosphate <=> Diphosphate + UDP-N-acetyl-alpha-D-glucosamine (R00416, EC 2.7.7.23). Catalysed by bifunctional UDP-N-acetylglucosamine pyrophosphorylase / glucosamine-1-phosphate N-acetyltransferase: glmU.
(5) UDP-N-acetyl-alpha-D-glucosamine <=> UDP-N-acetyl-3-(1-carboxyvinyl)-D-glucosamine. Phosphoenolpyruvate + UDP-N-acetyl-alpha-D-glucosamine <=> UDP-N-acetyl-3-(1-carboxyvinyl)-D-glucosamine + Orthophosphate (R00660, EC 2.5.1.7). Catalysed by UDP-N-acetylglucosamine 1-carboxyvinyltransferase: M636_08515.
(6) UDP-N-acetyl-3-(1-carboxyvinyl)-D-glucosamine <=> UDP-N-acetylmuramate. UDP-N-acetylmuramate + NAD+ <=> UDP-N-acetyl-3-(1-carboxyvinyl)-D-glucosamine + NADH + H+ (R03191, EC 1.3.1.98). Catalysed by UDP-N-acetylmuramate dehydrogenase: murB (M636_22755). Alternatively: UDP-N-acetylmuramate + NADP+ <=> UDP-N-acetyl-3-(1-carboxyvinyl)-D-glucosamine + NADPH + H+ (R03192, EC 1.3.1.98). Catalysed by UDP-N-acetylmuramate dehydrogenase: murB.

Reaction sequence 27
(1) Chorismate <=> Anthranilate. Chorismate + Ammonia <=> Anthranilate + Pyruvate + H2O (R00985, EC 4.1.3.27). Catalysed by anthranilate synthase component I: M636_12035; anthranilate synthase component II: M636_12030. Alternatively: Chorismate + L-Glutamine <=> Anthranilate + Pyruvate + L-Glutamate (R00986, EC 4.1.3.27). Catalysed by anthranilate synthase component I: M636_12035; anthranilate synthase component II: M636_12030.
(2) Anthranilate <=> N-(5-Phospho-D-ribosyl)anthranilate. N-(5-Phospho-D-ribosyl)anthranilate + Diphosphate <=> Anthranilate + 5-Phospho-alpha-D-ribose 1-diphosphate (R01073, EC 2.4.2.18). Catalysed by anthranilate phosphoribosyltransferase: M636_12025.
(3) N-(5-Phospho-D-ribosyl)anthranilate <=> 1-(2-Carboxyphenylamino)-1-deoxy-D-ribulose 5-phosphate (R03509, EC 5.3.1.24). Catalysed by indole-3-glycerol phosphate synthase / phosphoribosylanthranilate isomerase: M636_12020.
(4) 1-(2-Carboxyphenylamino)-1-deoxy-D-ribulose 5-phosphate <=> Indoleglycerol phosphate. 1-(2-Carboxyphenylamino)-1-deoxy-D-ribulose 5-phosphate <=> Indoleglycerol phosphate + CO2 + H2O (R03508, EC 4.1.1.48). Catalysed by indole-3-glycerol phosphate synthase / phosphoribosylanthranilate isomerase: M636_12020.
(5) Indoleglycerol phosphate <=> L-Tryptophan. L-Serine + Indoleglycerol phosphate <=> L-Tryptophan + D-Glyceraldehyde 3-phosphate + H2O (R02722, EC 4.2.1.20). Catalysed by tryptophan synthase alpha chain: M636_12010; tryptophan synthase beta chain: M636_02145, M636_12015.

Reaction sequence 28
(1) L-Glutamine <=> Carbamoyl phosphate. 2 ATP + L-Glutamine + HCO3- + H2O <=> 2 ADP + Orthophosphate + L-Glutamate + Carbamoyl phosphate (R00575, EC 6.3.5.5). Catalysed by carbamoyl-phosphate synthase large subunit: carB (M636_19465); carbamoyl-phosphate synthase small subunit: M636_19470.
(2) Carbamoyl phosphate <=> N-Carbamoyl-L-aspartate. Carbamoyl phosphate + L-Aspartate <=> Orthophosphate + N-Carbamoyl-L-aspartate (R01397, EC 2.1.3.2). Catalysed by aspartate carbamoyltransferase catalytic subunit: M636_08535; aspartate carbamoyltransferase regulatory subunit: M636_08530.
(3) N-Carbamoyl-L-aspartate <=> (S)-Dihydroorotate. (S)-Dihydroorotate + H2O <=> N-Carbamoyl-L-aspartate (R01993, EC 3.5.2.3). Catalysed by dihydroorotase: M636_01315.
(4) (S)-Dihydroorotate <=> Orotate. (S)-Dihydroorotate + Quinone <=> Orotate + Hydroquinone (R01868, EC 1.3.5.2). Catalysed by dihydroorotate dehydrogenase: M636_14050.
(5) Orotate + 5-Phospho-alpha-D-ribose 1-diphosphate <=> Orotidine 5'-phosphate. Orotidine 5'-phosphate + Diphosphate <=> Orotate + 5-Phospho-alpha-D-ribose 1-diphosphate (R01870, EC 2.4.2.10). Catalysed by orotate phosphoribosyltransferase: pyrE (M636_20845).
(6) Orotidine 5'-phosphate <=> UMP. Orotidine 5'-phosphate <=> UMP + CO2 (R00965, EC 4.1.1.23). Catalysed by orotidine-5'-phosphate decarboxylase: M636_11705.

Reaction sequence 29
(1) Acetyl-CoA + Oxaloacetate <=> Citrate. Reaction R00351 (gltA, M636_13830), as in step 1 of reaction sequence 6.
(2) Citrate <=> cis-Aconitate. Reaction R01325 (M636_09460), as in step 2 of reaction sequence 6.
(3) cis-Aconitate <=> Isocitrate. Reaction R01900 (M636_09460), as in step 2 of reaction sequence 6.
(4) Isocitrate <=> Glyoxylate. Isocitrate <=> Succinate + Glyoxylate (R00479, EC 4.1.3.1). Catalysed by isocitrate/methylisocitrate lyase: M636_18895.
(5) Acetyl-CoA + Glyoxylate <=> (S)-Malate. (S)-Malate + CoA <=> Acetyl-CoA + H2O + Glyoxylate (R00472, EC 2.3.3.9). Catalysed by malate synthase: M636_00340, M636_18900.
(6) (S)-Malate <=> Oxaloacetate. Reaction R00342 (M636_20135), as in step 10 of reaction sequence 6.

Reaction sequence 30
(1) L-Glutamate <=> N-Acetyl-L-glutamate. Acetyl-CoA + L-Glutamate <=> CoA + N-Acetyl-L-glutamate (R00259, EC 2.3.1.1). Catalysed by argininosuccinate lyase / amino-acid N-acetyltransferase: M636_23685; amino-acid N-acetyltransferase: M636_10075.
(2) N-Acetyl-L-glutamate <=> N-Acetyl-L-glutamate 5-phosphate. ATP + N-Acetyl-L-glutamate <=> ADP + N-Acetyl-L-glutamate 5-phosphate (R02649, EC 2.7.2.8). Catalysed by acetylglutamate kinase: M636_23675.
(3) N-Acetyl-L-glutamate 5-phosphate <=> N-Acetyl-L-glutamate 5-semialdehyde. N-Acetyl-L-glutamate 5-semialdehyde + Orthophosphate + NADP+ <=> N-Acetyl-L-glutamate 5-phosphate + NADPH + H+ (R03443, EC 1.2.1.38). Catalysed by N-acetyl-gamma-glutamyl-phosphate reductase: M636_23670.
(4) N-Acetyl-L-glutamate 5-semialdehyde <=> N-Acetylornithine. N-Acetylornithine + 2-Oxoglutarate <=> N-Acetyl-L-glutamate 5-semialdehyde + L-Glutamate (R02283, EC 2.6.1.11). Catalysed by acetylornithine/N-succinyldiaminopimelate aminotransferase: argD.
(5) N-Acetylornithine <=> L-Ornithine. N-Acetylornithine + H2O <=> Acetate + L-Ornithine (R00669, EC 3.5.1.16). Catalysed by acetylornithine deacetylase: M636_23665.

Reaction sequence 31
(1) IMP <=> Xanthosine 5'-phosphate. IMP + NAD+ + H2O <=> Xanthosine 5'-phosphate + NADH + H+ (R01130, EC 1.1.1.205). Catalysed by IMP dehydrogenase: M636_18745.
(2) Xanthosine 5'-phosphate <=> GMP. ATP + Xanthosine 5'-phosphate + Ammonia <=> AMP + Diphosphate + GMP (R01230, EC 6.3.5.2). Catalysed by GMP synthase (glutamine-hydrolysing): guaA (M636_18740). Alternatively: ATP + Xanthosine 5'-phosphate + L-Glutamine + H2O <=> AMP + Diphosphate + GMP + L-Glutamate (R01231, EC 6.3.5.2). Catalysed by GMP synthase (glutamine-hydrolysing): guaA.
(3) GMP <=> GDP. ATP + GMP <=> ADP + GDP (R00332, EC 2.7.4.8). Catalysed by guanylate kinase: M636_20985.
(4) GDP <=> GTP. ATP + GDP <=> ADP + GTP (R00330, EC 2.7.4.6). Catalysed by nucleoside-diphosphate kinase: ndk.

Reaction sequence 32
(1) UMP <=> UDP. ATP + UMP <=> ADP + UDP (R00158, EC 2.7.4.22). Catalysed by uridylate kinase: M636_10345.
(2) UDP <=> UTP. ATP + UDP <=> ADP + UTP (R00156, EC 2.7.4.6). Catalysed by nucleoside-diphosphate kinase: ndk.
(3) UTP <=> CTP. ATP + UTP + Ammonia <=> ADP + Orthophosphate + CTP (R00571, EC 6.3.4.2). Catalysed by CTP synthase: pyrG (M636_09100). Alternatively: ATP + UTP + L-Glutamine + H2O <=> ADP + Orthophosphate + CTP + L-Glutamate (R00573, EC 6.3.4.2). Catalysed by CTP synthase: pyrG.
(4) CTP <=> CDP. ATP + CDP <=> ADP + CTP (R00570, EC 2.7.4.6). Catalysed by nucleoside-diphosphate kinase: ndk.

Reaction sequence 33
(1) L-Aspartate <=> 4-Phospho-L-aspartate. Reaction R00480 (M636_08225, M636_09170, M636_13475, thrA, metL), as in step 1 of reaction sequence 11.
(2) 4-Phospho-L-aspartate <=> L-Aspartate 4-semialdehyde. Reaction R02291 (M636_10960, M636_11225), as in step 2 of reaction sequence 11.
(3) L-Aspartate 4-semialdehyde <=> L-2,4-Diaminobutanoate. L-Glutamate + L-Aspartate 4-semialdehyde <=> 2-Oxoglutarate + L-2,4-Diaminobutanoate (R06977, EC 2.6.1.76). Catalysed by diaminobutyrate-2-oxoglutarate transaminase: M636_12120, M636_13465.
(4) L-2,4-Diaminobutanoate <=> N(gamma)-Acetyldiaminobutyrate. L-2,4-Diaminobutanoate + Acetyl-CoA <=> N(gamma)-Acetyldiaminobutyrate + CoA (R06978, EC 2.3.1.178). Catalysed by L-2,4-diaminobutyric acid acetyltransferase: M636_13460.
(5) N(gamma)-Acetyldiaminobutyrate <=> Ectoine. N(gamma)-Acetyldiaminobutyrate <=> H2O + Ectoine (R06979, EC 4.2.1.108). Catalysed by L-ectoine synthase: M636_13470.

Name of this pathway: Metabolic pathways - Vibrio parahaemolyticus O1:K33 CDC_K4557
KEGG pathway vpk01100
